Cardiolipin Biosynthesis CL(i-13:0/a-17:0/i-20:0/i-20:0) (SMP0056176, PW057094)

Organism: Homo sapiens
Category: Disease

Description
Cardiolipin (CL) is an important component of the inner mitochondrial membrane where it constitutes about 20% of the total lipid composition. It is essential for the optimal function of numerous enzymes that are involved in mitochondrial energy metabolism. (Wikipedia) Cardiolipin biosynthesis occurs mainly in the mitochondria, but there also exists an alternative synthesis route for CDP-diacylglycerol that takes place in the endoplasmic reticulum. This second route may supplement this pathway. All membrane-localized enzymes are coloured dark green in the image. First, dihydroxyacetone phosphate (or glycerone phosphate) from glycolysis is used by the cytosolic enzyme glycerol-3-phosphate dehydrogenase [NAD(+)] to synthesize sn-glycerol 3-phosphate. Second, the mitochondrial outer membrane enzyme glycerol-3-phosphate acyltransferase esterifies an acyl-group to the sn-1 position of sn-glycerol 3-phosphate to form 1-acyl-sn-glycerol 3-phosphate (lysophosphatidic acid or LPA). Third, the enzyme 1-acyl-sn-glycerol-3-phosphate acyltransferase converts LPA into phosphatidic acid (PA or 1,2-diacyl-sn-glycerol 3-phosphate) by esterifying an acyl-group to the sn-2 position of the glycerol backbone. PA is then transferred to the inner mitochondrial membrane to continue cardiolipin synthesis. Fourth, magnesium-dependent phosphatidate cytidylyltransferase catalyzes the conversion of PA into CDP-diacylglycerol. Fifth, CDP-diacylglycerol--glycerol-3-phosphate 3-phosphatidyltransferase synthesizes phosphatidylglycerophosphate (PGP). Sixth, phosphatidylglycerophosphatase and protein-tyrosine phosphatase dephosphorylates PGP to form phosphatidylglycerol (PG). Last, cardiolipin synthase catalyzes the synthesis of cardiolipin by transferring a phosphatidyl group from a second CDP-diacylglycerol to PG. It requires a divalent metal cation cofactor. Newly synthesized cardiolipins undergo remodeling, a process carried out by the enzyme tafazzin. A mutated tafazzin gene disrupts this post-synthetic remodeling and causes Barth syndrome (BTHS), an X-linked human disease (PMID: 16973164). BTHS patients seem to lack acyl specificity and consequently, many potential cardiolipin species can exist (PMID: 16226238).

Reactions and transport
1. NADH + Dihydroxyacetone phosphate + Hydrogen Ion => NAD + Glycerol 3-phosphate; catalysed by Glycerol-3-phosphate dehydrogenase [NAD(+)], cytoplasmic (GPD1)
2. Isotridecanoyl-CoA + Glycerol 3-phosphate => Coenzyme A + LPA(i-13:0/0:0); catalysed by Glycerol-3-phosphate acyltransferase 1, mitochondrial (GPAM)
3. Anteisoheptadecanoyl-CoA + LPA(i-13:0/0:0) => Coenzyme A + PA(i-13:0/a-17:0); catalysed by 1-acyl-sn-glycerol-3-phosphate acyltransferase epsilon (AGPAT5)
4. Cytidine triphosphate + PA(i-13:0/a-17:0) => CDP-DG(i-13:0/a-17:0) + Pyrophosphate; catalysed by Phosphatidate cytidylyltransferase 2 (CDS2); EC 2.7.7.41
5. CDP-DG(i-13:0/a-17:0) + Glycerol 3-phosphate => Cytidine monophosphate + PGP(i-13:0/a-17:0); catalysed by CDP-diacylglycerol--glycerol-3-phosphate 3-phosphatidyltransferase, mitochondrial (PGS1); EC 2.7.8.5
6. Water + PGP(i-13:0/a-17:0) => PG(i-13:0/a-17:0) + Phosphate; catalysed by Phosphatidylglycerophosphatase and protein-tyrosine phosphatase 1 (PTPMT1)
7. CDP-DG(i-20:0/i-20:0) + PG(i-13:0/a-17:0) => Cytidine monophosphate + CL(i-13:0/a-17:0/i-20:0/i-20:0); catalysed by Cardiolipin synthase (CRLS1)

Linked pathways
Glycolysis via Dihydroxyacetone phosphate

Proteins
Phosphatidate cytidylyltransferase 2 (CDS2, O95674); Cardiolipin synthase (CRLS1, Q9UJA2); CDP-diacylglycerol--glycerol-3-phosphate 3-phosphatidyltransferase, mitochondrial (PGS1, Q32NB8); Glycerol-3-phosphate acyltransferase 1, mitochondrial (GPAM, Q9HCL2); Glycerol-3-phosphate dehydrogenase [NAD(+)], cytoplasmic (GPD1, P21695); Phosphatidylglycerophosphatase and protein-tyrosine phosphatase 1 (PTPMT1, Q8WUK0); 1-acyl-sn-glycerol-3-phosphate acyltransferase epsilon (AGPAT5, Q9NUQ2)

Metabolites
Anteisoheptadecanoyl-CoA; CDP-DG(i-13:0/a-17:0); CDP-DG(i-20:0/i-20:0); CL(i-13:0/a-17:0/i-20:0/i-20:0); Coenzyme A; Cytidine monophosphate; Cytidine triphosphate; Dihydroxyacetone phosphate; Glycerol 3-phosphate; Hydrogen Ion; Isotridecanoyl-CoA; LPA(i-13:0/0:0); NAD; NADH; PA(i-13:0/a-17:0); PG(i-13:0/a-17:0); PGP(i-13:0/a-17:0); Phosphate; Pyrophosphate; Water

References
PMID 16678169, PMID 21173190, PMID 22409430, PMID 18238778, PMID 16460752, PMID 24549054, PMID 7772607, PMID 14702039, PMID 17974005